Taurine and hypotaurine metabolism in an organism or community that the file does not name
Subsystem of 1496.5985.PATRIC.KEGGprot.bhi (csbl/cdifficile_diet_interactions), a genome-scale metabolic model of an organism or community that the file does not name. It holds 3 reactions and 5 genes.
The model file names no subsystems; reactions are grouped by the subsystem or pathway that their identifiers have in BiGG, VMH, KEGG or MetaCyc, so a group may be only a fragment of its pathway.
The model names genes by KEGG entries, such as rtg:NCTC13098_06494. These are probably homologs, not this organism's own genes.

1. Acetyl-Coa:Phosphate Acetyltransferase, EC 2.3.1.8
   Phosphate + Acetyl-CoA <=> Acetylphosphate + CoA  (cytosol)
   Genes: rtg:NCTC13098_06494 or pdc:CDIF630_02124 or cdc:CD196_2524

2. Acetate Kinase (Ec:2.7.2.1), EC 2.7.2.15
   ATP + Acetate <=> ADP + Acetylphosphate  (cytosol)
   Genes: cdf:CD630_11750

3. (5-L-Glutamyl)-Peptide:Taurine 5-Glutamyltransferase, EC 2.3.2.2
   Taurine + (5-L-Glutamyl)-peptide <=> 5-Glutamyl-taurine + Peptide  (cytosol)
   Genes: cdf:CD630_15340

Genes: rtg:NCTC13098_06494, pdc:CDIF630_02124, cdc:CD196_2524, cdf:CD630_11750, cdf:CD630_15340